target_model_temp_malcoa (kaist-sbml/gem): Pyruvate Metabolism
Organism: an organism or community that the file does not name
7 reactions and 16 genes.

1. acetate kinase (ACKr), EC 2.7.2.1, 2.7.2.15
   ATP + Acetate ⇌ ADP + Acetyl phosphate  (cytoplasm)
   Genes: SVEN_RS25185

2. phosphotransacetylase (PTAr), EC 2.3.1.8
   Acetyl-CoA + Phosphate ⇌ Acetyl phosphate + CoA  (cytoplasm)
   Genes: SVEN_RS25190

3. acetyl-CoA synthetase (ACS), EC 6.2.1.1
   ATP + Acetate + CoA → AMP + Acetyl-CoA + Diphosphate  (cytoplasm)
   Genes: SVEN_RS04770 or SVEN_RS28805 or SVEN_RS33545 or SVEN_RS16485

4. alcohol dehydrogenase (ethanol) (ALCD2x), EC 1.1.1.1, 1.1.1.71
   NAD+ + Ethanol ⇌ NADH + Acetaldehyde + H+  (cytoplasm)
   Genes: SVEN_RS22880 or SVEN_RS33560 or SVEN_RS06235 or SVEN_RS24570

5. alcohol dehydrogenase (ethanol, NADP) (ALCD2y), EC 1.1.1.1, 1.1.1.184, 1.1.1.2
   Ethanol + NADP+ ⇌ H+ + NADPH + Acetaldehyde  (cytoplasm)
   Genes: SVEN_RS22880

6. D-lactate dehydrogenase (LDH_D), EC 1.1.1.28
   NAD+ + D-Lactate ⇌ Pyruvate + H+ + NADH  (cytoplasm)
   Genes: SVEN_RS25750 or SVEN_RS17355 or SVEN_RS08745

7. pyruvate carboxylase (PC), EC 6.4.1.1
   ATP + Bicarbonate + Pyruvate → Phosphate + Oxaloacetate + H+ + ADP  (cytoplasm)
   Genes: SVEN_RS22800 or SVEN_RS20800 or SVEN_RS12630